SRR9220484.asm1 (Gibbons-Lab/2021_microbiome_course_data): Glyoxylate Metabolism
Organism: an organism or community that the file does not name
6 reactions and 11 genes.
The model file names no subsystems; reactions are grouped by the subsystem or pathway that their identifiers have in BiGG, VMH, KEGG or MetaCyc, so a group may be only a fragment of its pathway.

reaction | equation | compartment | EC | gene rule | PMID
4HGLSD | L 4 Hydroxyglutamate semialdehyde + H2O + NAD+ <=> L erythro 4 Hydroxyglutamate + 2 H+ + NADH | cytosol | 1.2.1.88 | k141_28_31 | -
DHGLYH: Dehydroglycine Hydratase | Dehydroglycine + H2O + H+ => Glyoxylate + Ammonium | cytosol | - | none (spontaneous) | -
GLXCL: Glyoxalate carboligase | 2 Glyoxylate + H+ => 2-Hydroxy-3-oxopropanoate + CO2 | cytosol | 4.1.1.47 | k141_104_107 or k141_121_11 | -
GLYCLTDx: Glycolate dehydrogenase (NAD) | Glyoxylate + H+ + NADH => Glycolate + NAD+ | cytosol | 1.1.1.26, 1.1.1.29, 1.1.1.79 | k141_133_43 or k141_28_17 or k141_7_135 or (k141_7_284 and k141_7_285) or (k141_7_283 and k141_7_284 and k141_7_285) | -
GLYCLTDy: Glycolate dehydrogenase (NADP) | Glyoxylate + H+ + NADPH => Glycolate + NADP+ | cytosol | 1.1.1.79 | k141_133_43 or k141_28_17 | -
GLYCK: Glycerate kinase | ATP + (R)-Glycerate => 3-Phospho-D-glycerate + ADP + H+ | cytosol | 2.7.1.31 | k141_121_17 or k141_7_136 | -